Carbon metabolism - Caldicellulosiruptor saccharolyticus
KEGG pathway csc01200
Organism: Caldicellulosiruptor saccharolyticus (Prokaryotes > Bacteria > other Bacillota > Caldicellulosiruptor)
The steps and any description are KEGG's general ones. This genome's genes are matched to them by orthology.
Class: Pathway map

Carbon metabolism is the most basic aspect of life. This map presents an overall view of central carbon metabolism, where the number of carbons is shown for each compound denoted by a circle, excluding a cofactor (CoA, CoM, THF, or THMPT) that is replaced by an asterisk. The map contains carbon utilization pathways of glycolysis (map00010), pentose phosphate pathway (map00030), and citrate cycle (map00020), and six known carbon fixation pathways (map00710 and map00720) as well as some pathways of methane metabolism (map00680). The six carbon fixation pathways are: (1) reductive pentose phosphate cycle (Calvin cycle) in plants and cyanobacteria that perform oxygenic photosynthesis, (2) reductive citrate cycle in photosynthetic green sulfur bacteria and some chemolithoautotrophs, (3) 3-hydroxypropionate bi-cycle in photosynthetic green nonsulfur bacteria, two variants of 4-hydroxybutyrate pathways in Crenarchaeota called (4) hydroxypropionate-hydroxybutyrate cycle and (5) dicarboxylate-hydroxybutyrate cycle, and (6) reductive acetyl-CoA pathway in methanogenic bacteria.

[Glycolysis (Embden-Meyerhof pathway), glucose => pyruvate (module M00001, complete in this genome)]
Step 1: alpha-D-Glucose => alpha-D-Glucose 6-phosphate. ATP + alpha-D-Glucose <=> ADP + alpha-D-Glucose 6-phosphate (R01786, EC 2.7.1.2). Catalysed by glucokinase: Csac_0778.
Step 2: alpha-D-Glucose 6-phosphate <=> D-Fructose 6-phosphate (R13199, EC 5.3.1.9). Catalysed by glucose/mannose-6-phosphate isomerase: Csac_1187.
Step 3: D-Fructose 6-phosphate => D-Fructose 1,6-bisphosphate. ATP + D-Fructose 6-phosphate <=> ADP + D-Fructose 1,6-bisphosphate (R00756, EC 2.7.1.11). Catalysed by 6-phosphofructokinase 1: Csac_1830; ATP-dependent phosphofructokinase / diphosphate-dependent phosphofructokinase: Csac_2366.
Step 4: D-Fructose 1,6-bisphosphate <=> Glycerone phosphate + D-Glyceraldehyde 3-phosphate (R01068, EC 4.1.2.13). Catalysed by fructose-bisphosphate aldolase, class II: Csac_0349, Csac_1189.
Step 5: Glycerone phosphate <=> D-Glyceraldehyde 3-phosphate. D-Glyceraldehyde 3-phosphate <=> Glycerone phosphate (R01015, EC 5.3.1.1). Catalysed by triosephosphate isomerase (TIM): Csac_1952.
Step 6: D-Glyceraldehyde 3-phosphate <=> 3-Phospho-D-glyceroyl phosphate. D-Glyceraldehyde 3-phosphate + Orthophosphate + NAD+ <=> 3-Phospho-D-glyceroyl phosphate + NADH + H+ (R01061, EC 1.2.1.12). Catalysed by glyceraldehyde 3-phosphate dehydrogenase (phosphorylating): Csac_1953.
Step 7: 3-Phospho-D-glyceroyl phosphate <=> 3-Phospho-D-glycerate. ATP + 3-Phospho-D-glycerate <=> ADP + 3-Phospho-D-glyceroyl phosphate (R01512, EC 2.7.2.3). Catalysed by phosphoglycerate kinase: Csac_1952.
Step 8: 3-Phospho-D-glycerate <=> 2-Phospho-D-glycerate. 2-Phospho-D-glycerate <=> 3-Phospho-D-glycerate (R01518, EC 5.4.2.12). Catalysed by 2,3-bisphosphoglycerate-independent phosphoglycerate mutase: Csac_0448, Csac_1951.
Step 9: 2-Phospho-D-glycerate <=> Phosphoenolpyruvate. 2-Phospho-D-glycerate <=> Phosphoenolpyruvate + H2O (R00658, EC 4.2.1.11). Catalysed by enolase 1/2/3: Csac_1950.
Step 10: Phosphoenolpyruvate => Pyruvate. ATP + Pyruvate <=> ADP + Phosphoenolpyruvate (R00200, EC 2.7.1.40). Catalysed by pyruvate kinase: Csac_1831.

[Pentose phosphate pathway, non-oxidative phase, fructose-6P => ribose-5P (module M00007, complete in this genome)]
Step 1: D-Fructose 6-phosphate + D-Glyceraldehyde 3-phosphate <=> D-Erythrose 4-phosphate + D-Xylulose 5-phosphate (R01067, EC 2.2.1.1). Catalysed by transketolase: Csac_1351, Csac_1352.
Step 2: D-Erythrose 4-phosphate + D-Fructose 6-phosphate <=> Sedoheptulose 7-phosphate + D-Glyceraldehyde 3-phosphate. Sedoheptulose 7-phosphate + D-Glyceraldehyde 3-phosphate <=> D-Erythrose 4-phosphate + D-Fructose 6-phosphate (R08575, EC 2.2.1.2). Catalysed by transaldolase: Csac_2036.
Step 3: Sedoheptulose 7-phosphate + D-Glyceraldehyde 3-phosphate <=> D-Ribose 5-phosphate + D-Xylulose 5-phosphate (R01641, EC 2.2.1.1). Catalysed by transketolase: Csac_1351, Csac_1352.
Step 4: D-Xylulose 5-phosphate <=> D-Ribulose 5-phosphate. D-Ribulose 5-phosphate <=> D-Xylulose 5-phosphate (R01529, EC 5.1.3.1). Catalysed by ribulose-phosphate 3-epimerase: Csac_2074.
Step 5: D-Ribulose 5-phosphate <=> D-Ribose 5-phosphate. D-Ribose 5-phosphate <=> D-Ribulose 5-phosphate (R01056, EC 5.3.1.6). Catalysed by ribose 5-phosphate isomerase B: Csac_1200.

[Citrate cycle, first carbon oxidation, oxaloacetate => 2-oxoglutarate (module M00010, complete in this genome)]
Step 1: Oxaloacetate + Acetyl-CoA <=> Citrate. Citrate + CoA <=> Acetyl-CoA + H2O + Oxaloacetate (R00351, EC 2.3.3.3). Catalysed by citrate (Re)-synthase: Csac_0724, Csac_0746, Csac_2456.
Step 2: Citrate => Isocitrate. Citrate <=> cis-Aconitate + H2O (R01325, EC 4.2.1.3). Catalysed by aconitate hydratase: Csac_0750. Then: Isocitrate <=> cis-Aconitate + H2O (R01900, EC 4.2.1.3). Catalysed by aconitate hydratase: Csac_0750. Alternatively: Citrate <=> Isocitrate (R01324, EC 4.2.1.3). Catalysed by aconitate hydratase: Csac_0750.
Step 3: Isocitrate <=> 2-Oxoglutarate. Isocitrate + NAD+ <=> 2-Oxoglutarate + CO2 + NADH + H+ (R00709, EC 1.1.1.41). Catalysed by isocitrate dehydrogenase (NAD+): Csac_0751.

[Cysteine biosynthesis, serine => cysteine (module M00021, complete in this genome)]
Step 1: L-Serine => O-Acetyl-L-serine. L-Serine + Acetyl-CoA <=> O-Acetyl-L-serine + CoA (R00586, EC 2.3.1.30). Catalysed by serine O-acetyltransferase: Csac_0707.
Step 2: O-Acetyl-L-serine + Hydrogen sulfide => L-Cysteine. O-Acetyl-L-serine + Hydrogen sulfide <=> L-Cysteine + Acetate (R00897, EC 2.5.1.47). Catalysed by cysteine synthase: Csac_1736.

[Phosphate acetyltransferase-acetate kinase pathway, acetyl-CoA => acetate (module M00579, complete in this genome)]
Step 1: Acetyl-CoA <=> Acetyl phosphate. Acetyl-CoA + Orthophosphate <=> CoA + Acetyl phosphate (R00230, EC 2.3.1.8). Catalysed by phosphate acetyltransferase: Csac_2041.
Step 2: Acetyl phosphate <=> Acetate. ATP + Acetate <=> ADP + Acetyl phosphate (R00315, EC 2.7.2.1). Catalysed by acetate kinase: Csac_2040.

[Reductive acetyl-CoA pathway (Wood-Ljungdahl pathway) (module M00377, partly present)]
Step 1: CO2 <=> CO. CO + H2O + 2 Oxidized ferredoxin <=> CO2 + 2 Reduced ferredoxin + 2 H+ (R07157, EC 1.2.7.4). Catalysed by anaerobic carbon-monoxide dehydrogenase iron sulfur subunit: Csac_0401, Csac_0545, Csac_0579, Csac_0968; anaerobic carbon-monoxide dehydrogenase catalytic subunit: Csac_0400.
Step 2: From the substrate of step 1: CO2 => Formate. Reaction R00134 or R12754. No gene is listed for this step.
Step 3: Formate + Tetrahydrofolate => 10-Formyltetrahydrofolate. Tetrahydrofolate + Formate + ATP <=> ADP + Orthophosphate + 10-Formyltetrahydrofolate (R00943, EC 6.3.4.3). Catalysed by formate--tetrahydrofolate ligase: Csac_1224.
Step 4: 10-Formyltetrahydrofolate => 5,10-Methenyltetrahydrofolate. 5,10-Methenyltetrahydrofolate + H2O <=> 10-Formyltetrahydrofolate + H+ (R01655, EC 3.5.4.9). Catalysed by methylenetetrahydrofolate dehydrogenase (NADP+) / methenyltetrahydrofolate cyclohydrolase: Csac_2142.
Step 5: 5,10-Methenyltetrahydrofolate => 5,10-Methylenetetrahydrofolate. 5,10-Methylenetetrahydrofolate + NADP+ <=> 5,10-Methenyltetrahydrofolate + NADPH (R01220, EC 1.5.1.5). Catalysed by methylenetetrahydrofolate dehydrogenase (NADP+) / methenyltetrahydrofolate cyclohydrolase: Csac_2142.
Step 6: 5,10-Methylenetetrahydrofolate => 5-Methyltetrahydrofolate. Reaction R07168. No gene is listed for this step.
Step 7: CO + 5-Methyltetrahydrofolate => Tetrahydrofolate + Acetyl-CoA. 5-Methyltetrahydrofolate + Co(I) corrinoid protein + H+ <=> Methyl-Co(III) corrinoid protein + Tetrahydrofolate (R02289, EC 2.1.1.258). Catalysed by 5-methyltetrahydrofolate corrinoid/iron sulfur protein methyltransferase: Csac_0898. Then: Acetyl-CoA + Co(I) corrinoid protein + H+ <=> CO + Methyl-Co(III) corrinoid protein + CoA (R08433). No gene is listed for this reaction. Alternatively: Tetrahydrofolate + Acetyl-CoA <=> 5-Methyltetrahydrofolate + CoA + CO (R10243, EC 2.1.1.258). Catalysed by 5-methyltetrahydrofolate corrinoid/iron sulfur protein methyltransferase: Csac_0898.

[Semi-phosphorylative Entner-Doudoroff pathway, gluconate => glycerate-3P (module M00308, partly present)]
Step 1: D-Gluconic acid => 2-Dehydro-3-deoxy-D-gluconate. Reaction R01538. No gene is listed for this step.
Step 2: 2-Dehydro-3-deoxy-D-gluconate => 2-Dehydro-3-deoxy-6-phospho-D-gluconate. ATP + 2-Dehydro-3-deoxy-D-gluconate <=> ADP + 2-Dehydro-3-deoxy-6-phospho-D-gluconate (R01541, EC 2.7.1.45). Catalysed by 2-dehydro-3-deoxygluconokinase: Csac_0355, Csac_2720.
Step 3: 2-Dehydro-3-deoxy-6-phospho-D-gluconate <=> D-Glyceraldehyde 3-phosphate + Pyruvate (R05605, EC 4.1.2.14). Catalysed by 2-dehydro-3-deoxyphosphogluconate aldolase / (4S)-4-hydroxy-2-oxoglutarate aldolase: Csac_0354.
Step 4: D-Glyceraldehyde 3-phosphate <=> 3-Phospho-D-glyceroyl phosphate. Reaction R01061 (Csac_1953), as in step 6 of module M00001.
Step 5: 3-Phospho-D-glyceroyl phosphate <=> 3-Phospho-D-glycerate. Reaction R01512 (Csac_1952), as in step 7 of module M00001.

[Serine biosynthesis, glycerate-3P => serine (module M00020, partly present)]
Step 1: 3-Phospho-D-glycerate => 3-Phosphonooxypyruvate. 3-Phospho-D-glycerate + NAD+ <=> 3-Phosphonooxypyruvate + NADH + H+ (R01513, EC 1.1.1.95). Catalysed by D-3-phosphoglycerate dehydrogenase / 2-oxoglutarate reductase: Csac_1304.
Step 2: 3-Phosphonooxypyruvate => O-Phospho-L-serine. Reaction R04173. No gene is listed for this step.
Step 3: O-Phospho-L-serine => L-Serine. O-Phospho-L-serine + H2O <=> L-Serine + Orthophosphate (R00582, EC 3.1.3.3). Catalysed by phosphoserine phosphatase: Csac_1886.

[Further reactions]
Fumarate <=> (S)-Malate. (S)-Malate <=> Fumarate + H2O (R01082, EC 4.2.1.2). Catalysed by fumarate hydratase subunit alpha: Csac_2759; fumarate hydratase subunit beta: Csac_0738.
Acetyl-CoA <=> Pyruvate. 2 Reduced ferredoxin + Acetyl-CoA + CO2 + 2 H+ <=> 2 Oxidized ferredoxin + Pyruvate + CoA (R01196, EC 1.2.7.1, 1.2.7.11). Catalysed by pyruvate ferredoxin oxidoreductase alpha subunit: Csac_1460, Csac_2248; pyruvate ferredoxin oxidoreductase beta subunit: Csac_1461; pyruvate ferredoxin oxidoreductase delta subunit: Csac_1459; pyruvate ferredoxin oxidoreductase gamma subunit: Csac_1458, Csac_2249; 2-oxoglutarate/2-oxoacid ferredoxin oxidoreductase subunit alpha: Csac_1549; 2-oxoglutarate/2-oxoacid ferredoxin oxidoreductase subunit beta: Csac_1550.
D-Erythrose 4-phosphate + Glycerone phosphate => Sedoheptulose 1,7-bisphosphate. Sedoheptulose 1,7-bisphosphate <=> Glycerone phosphate + D-Erythrose 4-phosphate (R01829, EC 4.1.2.13). Catalysed by fructose-bisphosphate aldolase, class II: Csac_0349, Csac_1189.
Pyruvate => Phosphoenolpyruvate. ATP + Pyruvate + Orthophosphate <=> AMP + Phosphoenolpyruvate + Diphosphate (R00206, EC 2.7.9.1). Catalysed by pyruvate, orthophosphate dikinase: Csac_1955.
Succinyl-CoA <=> 2-Oxoglutarate. 2 Reduced ferredoxin + Succinyl-CoA + CO2 + 2 H+ <=> 2 Oxidized ferredoxin + 2-Oxoglutarate + CoA (R01197, EC 1.2.7.11, 1.2.7.3). Catalysed by 2-oxoglutarate/2-oxoacid ferredoxin oxidoreductase subunit alpha: Csac_1549; 2-oxoglutarate/2-oxoacid ferredoxin oxidoreductase subunit beta: Csac_1550; 2-oxoglutarate ferredoxin oxidoreductase subunit delta: Csac_1548; 2-oxoglutarate ferredoxin oxidoreductase subunit gamma: Csac_1551.
Glycine => L-Serine. 5,10-Methylenetetrahydrofolate + Glycine + H2O <=> Tetrahydrofolate + L-Serine (R00945, EC 2.1.2.1). Catalysed by glycine hydroxymethyltransferase: Csac_2061.
Glycine => Ammonia. Glycine + Tetrahydrofolate + NAD+ <=> 5,10-Methylenetetrahydrofolate + Ammonia + CO2 + NADH + H+ (R01221, EC 1.4.1.27). Catalysed by dihydrolipoyl dehydrogenase: Csac_0873.
(S)-Malate <=> Pyruvate. (S)-Malate + NAD+ <=> Pyruvate + CO2 + NADH + H+ (R00214, EC 1.1.1.38). Catalysed by malate dehydrogenase (oxaloacetate-decarboxylating): Csac_2059.
CO2 <=> Formylmethanofuran. Formylmethanofuran + 2 Oxidized ferredoxin + H2O <=> Methanofuran + 2 Reduced ferredoxin + CO2 + 2 H+ (R03015, EC 1.2.7.12). Catalysed by formylmethanofuran dehydrogenase subunit E: Csac_0177.
Dihydrolipoylprotein => Lipoylprotein. Dihydrolipoylprotein + NAD+ <=> Lipoylprotein + NADH + H+ (R03815, EC 1.8.1.4). Catalysed by dihydrolipoyl dehydrogenase: Csac_0873.
D-Ribose 5-phosphate <=> 5-Phospho-alpha-D-ribose 1-diphosphate. ATP + D-Ribose 5-phosphate <=> AMP + 5-Phospho-alpha-D-ribose 1-diphosphate (R01049, EC 2.7.6.1). Catalysed by ribose-phosphate pyrophosphokinase: Csac_1204.
D-Glyceraldehyde => D-Glycerate. D-Glyceraldehyde + H2O + Oxidized ferredoxin <=> D-Glycerate + H+ + Reduced ferredoxin (R08571, EC 1.2.7.5). Catalysed by aldehyde:ferredoxin oxidoreductase: Csac_0969.
Pyruvate => Acetyl-CoA. Pyruvate + CoA + NAD+ <=> Acetyl-CoA + CO2 + NADH + H+ (R00209, EC 1.2.1.104). Catalysed by dihydrolipoyl dehydrogenase: Csac_0873; pyruvate dehydrogenase E2 component (dihydrolipoyllysine-residue acetyltransferase): Csac_0872.
2-Oxoglutarate => Succinyl-CoA. 2-Oxoglutarate + CoA + NAD+ <=> Succinyl-CoA + CO2 + NADH + H+ (R08549, EC 1.2.1.105). Catalysed by dihydrolipoyl dehydrogenase: Csac_0873.
alpha-D-Glucose 6-phosphate <=> beta-D-Fructose 6-phosphate (R02740, EC 5.3.1.9). Catalysed by glucose/mannose-6-phosphate isomerase: Csac_1187.
Formylmethanofuran => Formate. Formylmethanofuran + H2O <=> Formate + Methanofuran (R08060, EC 1.2.7.12). Catalysed by formylmethanofuran dehydrogenase subunit E: Csac_0177.
Formate => CO2. Formate + NAD+ <=> H+ + CO2 + NADH (R00519, EC 1.17.1.9). Catalysed by formate dehydrogenase major subunit: Csac_0621.

[Modules complete in this genome]
Cysteine biosynthesis, serine => cysteine (M00021)
Citrate cycle, first carbon oxidation, oxaloacetate => 2-oxoglutarate (M00010)
Glycolysis, core module involving three-carbon compounds (M00002)
PRPP biosynthesis, ribose-5P => PRPP (M00005)
Glycolysis (Embden-Meyerhof pathway), glucose => pyruvate (M00001)
Pentose phosphate pathway, non-oxidative phase, fructose-6P => ribose-5P (M00007)
Phosphate acetyltransferase-acetate kinase pathway, acetyl-CoA => acetate (M00579)
Pyruvate oxidation, pyruvate => acetyl-CoA (M00307)
